Carbon metabolism - Desulfurococcus amylolyticus 1221n
KEGG pathway dka01200
Organism: Desulfurococcus amylolyticus 1221n (Prokaryotes > Archaea > Thermoproteota > Desulfurococcus)
Projected from a reference pathway through KEGG orthologs, so not all of it need apply to this organism.
Class: Pathway map

Carbon metabolism is the most basic aspect of life. This map presents an overall view of central carbon metabolism, where the number of carbons is shown for each compound denoted by a circle, excluding a cofactor (CoA, CoM, THF, or THMPT) that is replaced by an asterisk. The map contains carbon utilization pathways of glycolysis (map00010), pentose phosphate pathway (map00030), and citrate cycle (map00020), and six known carbon fixation pathways (map00710 and map00720) as well as some pathways of methane metabolism (map00680). The six carbon fixation pathways are: (1) reductive pentose phosphate cycle (Calvin cycle) in plants and cyanobacteria that perform oxygenic photosynthesis, (2) reductive citrate cycle in photosynthetic green sulfur bacteria and some chemolithoautotrophs, (3) 3-hydroxypropionate bi-cycle in photosynthetic green nonsulfur bacteria, two variants of 4-hydroxybutyrate pathways in Crenarchaeota called (4) hydroxypropionate-hydroxybutyrate cycle and (5) dicarboxylate-hydroxybutyrate cycle, and (6) reductive acetyl-CoA pathway in methanogenic bacteria.

Glycolysis, core module involving three-carbon compounds (module M00002, complete in this genome):
Step 1: Glycerone phosphate <=> D-Glyceraldehyde 3-phosphate. D-Glyceraldehyde 3-phosphate <=> Glycerone phosphate (R01015, EC 5.3.1.1). Catalysed by triosephosphate isomerase (TIM): DKAM_1246.
Step 2: D-Glyceraldehyde 3-phosphate <=> 3-Phospho-D-glyceroyl phosphate. D-Glyceraldehyde 3-phosphate + Orthophosphate + NAD+ <=> 3-Phospho-D-glyceroyl phosphate + NADH + H+ (R01061, EC 1.2.1.59). Catalysed by glyceraldehyde-3-phosphate dehydrogenase (NAD(P)+) (phosphorylating): DKAM_0185. Alternatively: D-Glyceraldehyde 3-phosphate + Orthophosphate + NADP+ <=> 3-Phospho-D-glyceroyl phosphate + NADPH + H+ (R01063, EC 1.2.1.59). Catalysed by glyceraldehyde-3-phosphate dehydrogenase (NAD(P)+) (phosphorylating): DKAM_0185.
Step 3: 3-Phospho-D-glyceroyl phosphate <=> 3-Phospho-D-glycerate. ATP + 3-Phospho-D-glycerate <=> ADP + 3-Phospho-D-glyceroyl phosphate (R01512, EC 2.7.2.3). Catalysed by phosphoglycerate kinase: DKAM_0184.
- Alternative to steps 2-3: D-Glyceraldehyde 3-phosphate => 3-Phospho-D-glycerate. D-Glyceraldehyde 3-phosphate + H2O + 2 Oxidized ferredoxin <=> 3-Phospho-D-glycerate + 2 H+ + 2 Reduced ferredoxin (R07159, EC 1.2.7.6). Catalysed by glyceraldehyde-3-phosphate dehydrogenase (ferredoxin): DKAM_0499.
Step 4: 3-Phospho-D-glycerate <=> 2-Phospho-D-glycerate. 2-Phospho-D-glycerate <=> 3-Phospho-D-glycerate (R01518, EC 5.4.2.12). Catalysed by 2,3-bisphosphoglycerate-independent phosphoglycerate mutase: DKAM_0338.
Step 5: 2-Phospho-D-glycerate <=> Phosphoenolpyruvate. 2-Phospho-D-glycerate <=> Phosphoenolpyruvate + H2O (R00658, EC 4.2.1.11). Catalysed by enolase 1/2/3: DKAM_1440.
Step 6: Phosphoenolpyruvate => Pyruvate. ATP + Pyruvate <=> ADP + Phosphoenolpyruvate (R00200, EC 2.7.1.40). Catalysed by pyruvate kinase: DKAM_1243.

Glycine cleavage system (module M00621, complete in this genome):
Step 1: Glycine + Lipoylprotein <=> [Protein]-S8-aminomethyldihydrolipoyllysine + CO2 (R03425, EC 1.4.4.2). Catalysed by glycine cleavage system P protein (glycine dehydrogenase) subunit 1: DKAM_0298; glycine cleavage system P protein (glycine dehydrogenase) subunit 2: DKAM_0297.
Step 2: [Protein]-S8-aminomethyldihydrolipoyllysine + Tetrahydrofolate <=> Dihydrolipoylprotein + 5,10-Methylenetetrahydrofolate + Ammonia (R04125, EC 2.1.2.10). Catalysed by glycine cleavage system T protein (aminomethyltransferase): DKAM_0299.
Step 3: Dihydrolipoylprotein => Lipoylprotein. Dihydrolipoylprotein + NAD+ <=> Lipoylprotein + NADH + H+ (R03815, EC 1.8.1.4). Catalysed by dihydrolipoyl dehydrogenase: DKAM_0296.
Step 4: From the substrate of step 2: Glycine + Tetrahydrofolate => Ammonia + 5,10-Methylenetetrahydrofolate. Glycine + Tetrahydrofolate + NAD+ <=> 5,10-Methylenetetrahydrofolate + Ammonia + CO2 + NADH + H+ (R01221, EC 1.4.1.27). Catalysed by glycine cleavage system P protein (glycine dehydrogenase) subunit 1: DKAM_0298; glycine cleavage system P protein (glycine dehydrogenase) subunit 2: DKAM_0297; dihydrolipoyl dehydrogenase: DKAM_0296; glycine cleavage system T protein (aminomethyltransferase): DKAM_0299; glycine cleavage system H protein: DKAM_0301.

Serine biosynthesis, glycerate-3P => serine (module M00020, complete in this genome):
Step 1: 3-Phospho-D-glycerate => 3-Phosphonooxypyruvate. 3-Phospho-D-glycerate + NAD+ <=> 3-Phosphonooxypyruvate + NADH + H+ (R01513, EC 1.1.1.95). Catalysed by D-3-phosphoglycerate dehydrogenase / 2-oxoglutarate reductase: DKAM_0857.
Step 2: 3-Phosphonooxypyruvate => O-Phospho-L-serine. O-Phospho-L-serine + 2-Oxoglutarate <=> 3-Phosphonooxypyruvate + L-Glutamate (R04173, EC 2.6.1.52). Catalysed by phosphoserine transaminase: DKAM_0918.
Step 3: O-Phospho-L-serine => L-Serine. O-Phospho-L-serine + H2O <=> L-Serine + Orthophosphate (R00582, EC 3.1.3.3). Catalysed by phosphoserine phosphatase: DKAM_0808.

Pentose phosphate pathway, archaea, fructose-6P => ribose-5P (module M00580, complete in this genome):
Step 1: D-Fructose 6-phosphate <=> D-arabino-Hex-3-ulose 6-phosphate. D-arabino-Hex-3-ulose 6-phosphate <=> D-Fructose 6-phosphate (R05339, EC 5.3.1.27). Catalysed by 6-phospho-3-hexuloisomerase: DKAM_0222.
Step 2: D-arabino-Hex-3-ulose 6-phosphate <=> D-Ribulose 5-phosphate. D-Ribulose 5-phosphate + Formaldehyde <=> D-arabino-Hex-3-ulose 6-phosphate (R05338, EC 4.1.2.43). Catalysed by 3-hexulose-6-phosphate synthase: DKAM_1456.
Step 3: D-Ribulose 5-phosphate <=> D-Ribose 5-phosphate. D-Ribose 5-phosphate <=> D-Ribulose 5-phosphate (R01056, EC 5.3.1.6). Catalysed by ribose 5-phosphate isomerase A: DKAM_0464; ribose 5-phosphate isomerase B: DKAM_1397.

Glycolysis (Embden-Meyerhof pathway), glucose => pyruvate (module M00001, partly present):
Step 1: alpha-D-Glucose => alpha-D-Glucose 6-phosphate. ATP + alpha-D-Glucose <=> ADP + alpha-D-Glucose 6-phosphate (R01786, EC 2.7.1.2). Catalysed by glucokinase: DKAM_0546.
Step 2: alpha-D-Glucose 6-phosphate <=> D-Fructose 6-phosphate (R13199, EC 5.3.1.9). Catalysed by glucose/mannose-6-phosphate isomerase: DKAM_1010.
Step 3: D-Fructose 6-phosphate => D-Fructose 1,6-bisphosphate. Reaction R00756 or R05805. No gene is listed for this step.
Step 4: D-Fructose 1,6-bisphosphate <=> Glycerone phosphate + D-Glyceraldehyde 3-phosphate (R01068, EC 4.1.2.13). Catalysed by fructose 1,6-bisphosphate aldolase/phosphatase: DKAM_1247; fructose-bisphosphate aldolase, class I: DKAM_0616.
Step 5: Glycerone phosphate <=> D-Glyceraldehyde 3-phosphate. Reaction R01015 (DKAM_1246), as in step 1 of module M00002.
Step 6: D-Glyceraldehyde 3-phosphate <=> 3-Phospho-D-glyceroyl phosphate. Reaction R01061 (DKAM_0185), as in step 2 of module M00002. Alternatively: Reaction R01063 (DKAM_0185), as in step 2 of module M00002.
Step 7: 3-Phospho-D-glyceroyl phosphate <=> 3-Phospho-D-glycerate. Reaction R01512 (DKAM_0184), as in step 3 of module M00002.
- Alternative to steps 6-7: D-Glyceraldehyde 3-phosphate => 3-Phospho-D-glycerate. Reaction R07159 (DKAM_0499), as in the alternative to steps 2-3 of module M00002.
Step 8: 3-Phospho-D-glycerate <=> 2-Phospho-D-glycerate. Reaction R01518 (DKAM_0338), as in step 4 of module M00002.
Step 9: 2-Phospho-D-glycerate <=> Phosphoenolpyruvate. Reaction R00658 (DKAM_1440), as in step 5 of module M00002.
Step 10: Phosphoenolpyruvate => Pyruvate. Reaction R00200 (DKAM_1243), as in step 6 of module M00002.

Further reactions:
- Acetyl-CoA => Malonyl-CoA. ATP + Acetyl-CoA + HCO3- <=> ADP + Orthophosphate + Malonyl-CoA (R00742, EC 6.4.1.2). Catalysed by biotin carboxyl carrier protein: DKAM_0658.
- Propanoyl-CoA => (S)-Methylmalonyl-CoA. ATP + Propanoyl-CoA + HCO3- <=> ADP + Orthophosphate + (S)-Methylmalonyl-CoA (R01859, EC 6.4.1.3). Catalysed by biotin carboxyl carrier protein: DKAM_0658.
- Acetoacetyl-CoA <=> Acetyl-CoA. 2 Acetyl-CoA <=> CoA + Acetoacetyl-CoA (R00238, EC 2.3.1.9). Catalysed by acetyl-CoA C-acetyltransferase: DKAM_0661.
- Acetyl-CoA <=> Pyruvate. 2 Reduced ferredoxin + Acetyl-CoA + CO2 + 2 H+ <=> 2 Oxidized ferredoxin + Pyruvate + CoA (R01196, EC 1.2.7.1, 1.2.7.11). Catalysed by pyruvate ferredoxin oxidoreductase alpha subunit: DKAM_0579, DKAM_1187; pyruvate ferredoxin oxidoreductase beta subunit: DKAM_0578, DKAM_1188; pyruvate ferredoxin oxidoreductase delta subunit: DKAM_0580, DKAM_1186; pyruvate ferredoxin oxidoreductase gamma subunit: DKAM_0581, DKAM_1185; 2-oxoglutarate/2-oxoacid ferredoxin oxidoreductase subunit alpha: DKAM_0535; 2-oxoglutarate/2-oxoacid ferredoxin oxidoreductase subunit beta: DKAM_0534.
- Pyruvate => Phosphoenolpyruvate. ATP + Pyruvate + H2O <=> AMP + Phosphoenolpyruvate + Orthophosphate (R00199, EC 2.7.9.2). Catalysed by pyruvate, water dikinase: DKAM_0631.
- Succinate <=> Succinyl-CoA. ATP + Succinate + CoA <=> ADP + Orthophosphate + Succinyl-CoA (R00405, EC 6.2.1.5). Catalysed by succinyl-CoA synthetase alpha subunit: DKAM_1040; succinyl-CoA synthetase beta subunit: DKAM_1041.
- CO2 + D-Ribulose 1,5-bisphosphate => 3-Phospho-D-glycerate. D-Ribulose 1,5-bisphosphate + CO2 + H2O <=> 2 3-Phospho-D-glycerate (R00024, EC 4.1.1.39). Catalysed by ribulose-bisphosphate carboxylase large chain: DKAM_1140.
- D-Fructose 1,6-bisphosphate => D-Fructose 6-phosphate. D-Fructose 1,6-bisphosphate + H2O <=> D-Fructose 6-phosphate + Orthophosphate (R00762, EC 3.1.3.11). Catalysed by fructose 1,6-bisphosphate aldolase/phosphatase: DKAM_1247.
- D-Erythrose 4-phosphate + Glycerone phosphate => Sedoheptulose 1,7-bisphosphate. Sedoheptulose 1,7-bisphosphate <=> Glycerone phosphate + D-Erythrose 4-phosphate (R01829, EC 4.1.2.13). Catalysed by fructose-bisphosphate aldolase, class I: DKAM_0616.
- Pyruvate => Oxaloacetate. ATP + Pyruvate + HCO3- <=> ADP + Orthophosphate + Oxaloacetate (R00344, EC 6.4.1.1). Catalysed by pyruvate carboxylase subunit B: DKAM_0467.
- Succinyl-CoA <=> 2-Oxoglutarate. 2 Reduced ferredoxin + Succinyl-CoA + CO2 + 2 H+ <=> 2 Oxidized ferredoxin + 2-Oxoglutarate + CoA (R01197, EC 1.2.7.11, 1.2.7.3). Catalysed by 2-oxoglutarate/2-oxoacid ferredoxin oxidoreductase subunit alpha: DKAM_0535; 2-oxoglutarate/2-oxoacid ferredoxin oxidoreductase subunit beta: DKAM_0534; 2-oxoglutarate ferredoxin oxidoreductase subunit delta: DKAM_0536; 2-oxoglutarate ferredoxin oxidoreductase subunit gamma: DKAM_0533.
- D-Ribulose 1,5-bisphosphate => 2-Phosphoglycolate + 3-Phospho-D-glycerate. D-Ribulose 1,5-bisphosphate + Oxygen <=> 3-Phospho-D-glycerate + 2-Phosphoglycolate (R03140, EC 4.1.1.39). Catalysed by ribulose-bisphosphate carboxylase large chain: DKAM_1140.
- Glycine => L-Serine. 5,10-Methylenetetrahydrofolate + Glycine + H2O <=> Tetrahydrofolate + L-Serine (R00945, EC 2.1.2.1). Catalysed by glycine hydroxymethyltransferase: DKAM_0300.
- O-Acetyl-L-serine + Hydrogen sulfide => L-Cysteine. O-Acetyl-L-serine + Hydrogen sulfide <=> L-Cysteine + Acetate (R00897, EC 2.5.1.47). Catalysed by cysteine synthase: DKAM_0378.
- D-Ribose 5-phosphate <=> 5-Phospho-alpha-D-ribose 1-diphosphate. ATP + D-Ribose 5-phosphate <=> AMP + 5-Phospho-alpha-D-ribose 1-diphosphate (R01049, EC 2.7.6.1). Catalysed by ribose-phosphate pyrophosphokinase: DKAM_0540.
- 2-Oxoglutarate <=> L-Glutamate. L-Glutamate + NADP+ + H2O <=> 2-Oxoglutarate + Ammonia + NADPH + H+ (R00248, EC 1.4.1.3). Catalysed by glutamate dehydrogenase (NAD(P)+): DKAM_1451.
- D-Glyceraldehyde => D-Glycerate. D-Glyceraldehyde + H2O + Oxidized ferredoxin <=> D-Glycerate + H+ + Reduced ferredoxin (R08571, EC 1.2.7.5). Catalysed by aldehyde:ferredoxin oxidoreductase: DKAM_0593, DKAM_0975.
- Pyruvate => Acetyl-CoA. Pyruvate + CoA + NAD+ <=> Acetyl-CoA + CO2 + NADH + H+ (R00209, EC 1.2.1.104). Catalysed by dihydrolipoyl dehydrogenase: DKAM_0296.
- D-Glyceraldehyde 3-phosphate => 3-Phospho-D-glycerate. D-Glyceraldehyde 3-phosphate + NADP+ + H2O <=> 3-Phospho-D-glycerate + NADPH + H+ (R01058, EC 1.2.1.90). Catalysed by glyceraldehyde-3-phosphate dehydrogenase [NAD(P)+]: DKAM_1444.
- D-Glyceraldehyde 3-phosphate => 3-Phospho-D-glycerate. D-Glyceraldehyde 3-phosphate + NAD+ + H2O <=> 3-Phospho-D-glycerate + NADH + H+ (R10860, EC 1.2.1.90). Catalysed by glyceraldehyde-3-phosphate dehydrogenase [NAD(P)+]: DKAM_1444.
- 2-Oxoglutarate => Succinyl-CoA. 2-Oxoglutarate + CoA + NAD+ <=> Succinyl-CoA + CO2 + NADH + H+ (R08549, EC 1.2.1.105). Catalysed by dihydrolipoyl dehydrogenase: DKAM_0296.
- alpha-D-Glucose 6-phosphate <=> beta-D-Fructose 6-phosphate (R02740, EC 5.3.1.9). Catalysed by glucose/mannose-6-phosphate isomerase: DKAM_1010.
- Ammonia => Carbamoyl phosphate. ATP + Ammonia + HCO3- <=> ADP + Carbamoyl phosphate + H2O (R00150, EC 2.7.2.2). Catalysed by carbamate kinase: DKAM_0008.
- D-Gluconic acid => 6-Phospho-D-gluconate. ATP + D-Gluconic acid <=> ADP + 6-Phospho-D-gluconate (R01737, EC 2.7.1.12). Catalysed by gluconokinase: DKAM_1099.

Modules complete in this genome:
- Serine biosynthesis, glycerate-3P => serine (M00020)
- Glycolysis, core module involving three-carbon compounds (M00002)
- PRPP biosynthesis, ribose-5P => PRPP (M00005)
- Glycine cleavage system (M00621)
- Pentose phosphate pathway, archaea, fructose-6P => ribose-5P (M00580)
- Pyruvate oxidation, pyruvate => acetyl-CoA (M00307)
